One subsystem of 904144.3 (emmamglass/Gardnerella_Pangenome), a genome-scale metabolic model of Gardnerella greenwoodii 101: 8 reactions and 6 genes.
The model file names no subsystems; reactions are grouped by the subsystem or pathway that their identifiers have in BiGG, VMH, KEGG or MetaCyc, so a group may be only a fragment of its pathway.
Gene identifiers with a prefix, such as gva:HMPREF0424_1286, appear to be sequence matches in KEGG and can belong to other species.

- Glycine => Iminoglycine + 2 H+ in the cytosol. glycine oxidase (EC 1.4.3.19), encoded by gva:HMPREF0424_1286.
- Toxopyrimidine => AIR in the cytosol. rxn02485, encoded by gva:HMPREF0424_0892.
- ATP + Toxopyrimidine <=> ADP + H+ + 4-Amino-5-phosphomethyl-2-methylpyrimidine in the cytosol. Hydroxymethylpyrimidine Kinase (Phosphorylating) (EC 2.7.1.49), encoded by gva:HMPREF0424_1159.
- 4-Amino-5-phosphomethyl-2-methylpyrimidine + ATP <=> 4-Amino-2-methyl-5-diphosphomethylpyrimidine + ADP in the cytosol. Hydroxymethylpyrimidine Phosphokinase (EC 2.7.4.7), encoded by gva:HMPREF0424_1159.
- 4-Methyl-5--2-hydroxyethyl-thiazole + ATP <=> 4-Methyl-5--2-phosphoethyl-thiazole + ADP + H+ in the cytosol. Hydroxyethylthiazole Kinase (EC 2.7.1.50), encoded by gva:HMPREF0424_1158.
- Thiamin + ATP <=> AMP + TPP + H+ in the cytosol. Thiamine Pyrophosphokinase (EC 2.7.6.2), encoded by gva:HMPREF0424_0473.
- H2O + TPP <=> Phosphate + H+ + Thiamine phosphate in the cytosol. Thiamin Diphosphate Phosphohydrolase (EC 3.6.1.15), encoded by psuu:Psuf_007680.
- Thiamine phosphate + H2O => Phosphate + H+ + Thiamin in the cytosol. Rxnqt-4191.D (EC 3.1.3.-, 3.1.3.100, 3.1.3.2), encoded by psuu:Psuf_007680.

Subsystem: Thiamine metabolism